Gluconobacter oxydans 621H SEED model (ModelSEED/ProjectNotebooks): Sialic Acid Metabolism
Organism: Gluconobacter oxydans 621H
3 reactions and 2 genes.

reaction | equation | compartment | EC | gene rule | PMID
Acetyl-CoA:D-glucosamine-1-phosphate N-acetyltransferase | Acetyl-CoA + D-Glucosamine1-phosphate → CoA + H+ + N-Acetyl-D-glucosamine1-phosphate | cytosol | 2.3.1.157 | peg.6 | -
UTP:N-acetyl-alpha-D-glucosamine-1-phosphate uridylyltransferase | UTP + N-Acetyl-D-glucosamine1-phosphate ⇌ PPi + UDP-N-acetylglucosamine | cytosol | 2.7.7.23 | peg.6 | -
N-Acyl-D-glucosamine 2-epimerase | N-Acetyl-D-glucosamine ⇌ N-Acetyl-D-mannosamine | cytosol | 5.1.3.8 | peg.1304 | -